Pathway: Metabolic pathways - Enterococcus mundtii (part 5 of 5)
KEGG pathway emu01100
Organism: Enterococcus mundtii (Prokaryotes > Bacteria > Bacilli > Enterococcus)
Projected from a reference pathway through KEGG orthologs, so not all of it need apply to this organism.

[Further reactions]
- N-Acetyl-D-glucosamine 6-phosphate <=> N-Acetyl-D-mannosamine 6-phosphate (R02087, EC 5.1.3.9). Catalysed by N-acylglucosamine-6-phosphate 2-epimerase: EMQU_2191.
- N-Acetyl-D-glucosamine 6-phosphate <=> N-Acetylmuramic acid 6-phosphate. (R)-Lactate + N-Acetyl-D-glucosamine 6-phosphate <=> N-Acetylmuramic acid 6-phosphate + H2O (R08555, EC 4.2.1.126). Catalysed by N-acetylmuramic acid 6-phosphate etherase: murQ (EMQU_2137).
- Ethylene glycol <=> Glycolaldehyde. Ethylene glycol + NAD+ <=> Glycolaldehyde + NADH + H+ (R01781, EC 1.1.1.77). Catalysed by lactaldehyde reductase: fucO (EMQU_0360).
- Taurocholate <=> Cholic acid. Taurocholate + H2O <=> Cholic acid + Taurine (R02797, EC 3.5.1.24). Catalysed by choloylglycine hydrolase: EMQU_1455.
- Glycocholate <=> Cholic acid. Glycocholate + H2O <=> Cholic acid + Glycine (R05835, EC 3.5.1.24). Catalysed by choloylglycine hydrolase: EMQU_1455.
- Lactosylceramide <=> Globotriaosylceramide. H2O + Globotriaosylceramide <=> D-Galactose + Lactosylceramide (R05961, EC 3.2.1.22). Catalysed by alpha-galactosidase: EMQU_1388, EMQU_1587.
- Globotriaosylceramide <=> Globoside. H2O + Globoside <=> N-Acetyl-D-galactosamine + Globotriaosylceramide (R05963, EC 3.2.1.52). Catalysed by hexosaminidase: EMQU_1814.
- GM3 <=> GM2. GM2 + H2O <=> GM3 + N-Acetyl-D-galactosamine (R06004, EC 3.2.1.52). Catalysed by hexosaminidase: EMQU_1814.
- 5-Dehydro-4-deoxy-D-glucuronate <=> (4S)-4,6-Dihydroxy-2,5-dioxohexanoate (R04383, EC 5.3.1.17). Catalysed by 4-deoxy-L-threo-5-hexosulose-uronate ketol-isomerase: kduI (EMQU_0236).
- Ethanolamine <=> Acetaldehyde. Ethanolamine <=> Acetaldehyde + Ammonia (R00749, EC 4.3.1.7). Catalysed by ethanolamine ammonia-lyase large subunit: eutB (EMQU_2209); ethanolamine ammonia-lyase small subunit: eutC (EMQU_2208); ethanolamine utilization protein EutA: eutA (EMQU_2210).
- CDP-diacylglycerol <=> Phosphatidylglycerophosphate. CDP-diacylglycerol + sn-Glycerol 3-phosphate <=> CMP + Phosphatidylglycerophosphate (R01801, EC 2.7.8.5). Catalysed by CDP-diacylglycerol---glycerol-3-phosphate 3-phosphatidyltransferase: EMQU_2755.
- Phosphatidylglycerophosphate <=> Phosphatidylglycerol. Phosphatidylglycerophosphate + H2O <=> Phosphatidylglycerol + Orthophosphate (R02029, EC 3.1.3.27). Catalysed by phosphatidylglycerophosphatase: yqeG (EMQU_0980).
- CDP-diacylglycerol + Phosphatidylglycerol <=> Cardiolipin. Phosphatidylglycerol + CDP-diacylglycerol <=> Cardiolipin + CMP (R02030, EC 2.7.8.41). Catalysed by cardiolipin synthase (CMP-forming): EMQU_0369.
- Cardiolipin <=> Phosphatidylglycerol. 2 Phosphatidylglycerol <=> Cardiolipin + Glycerol (R07390, EC 2.7.8.-). Catalysed by cardiolipin synthase A/B: EMQU_0488, EMQU_1040, clsA (EMQU_1964).
- D-Glucose 6-phosphate <=> D-Glucose. ATP + D-Glucose <=> ADP + D-Glucose 6-phosphate (R00299, EC 2.7.1.2). Catalysed by glucokinase: glcK.
- D-Glucose 6-phosphate <=> D-Fructose 6-phosphate (R00771, EC 5.3.1.9). Catalysed by glucose-6-phosphate isomerase: pgi.
- Lactosylceramide <=> Glucosylceramide. Lactosylceramide + H2O <=> Glucosylceramide + D-Galactose (R03355, EC 3.2.1.23). Catalysed by beta-galactosidase: lacZ, EMQU_1586.
- Lactosylceramide sulfate <=> Gangliotriaosylceramide-II3 sulfate. Gangliotriaosylceramide-II3 sulfate + H2O <=> Lactosylceramide sulfate + N-Acetyl-D-galactosamine (R12963, EC 3.2.1.52). Catalysed by hexosaminidase: EMQU_1814.
- Glutathione disulfide <=> Glutathione. 2 Glutathione + NADP+ <=> Glutathione disulfide + NADPH + H+ (R00115, EC 1.8.1.7). Catalysed by glutathione reductase (NADPH): EMQU_2860.
- Glutathione disulfide <=> Glutathione. Hydrogen peroxide + 2 Glutathione <=> Glutathione disulfide + 2 H2O (R00274, EC 1.11.1.9). Catalysed by glutathione peroxidase: EMQU_0439.
- 4-Hydroxy-2-oxoglutarate <=> Glyoxylate. 4-Hydroxy-2-oxoglutarate <=> Pyruvate + Glyoxylate (R00470, EC 4.1.3.42). Catalysed by 2-dehydro-3-deoxyphosphogluconate aldolase / (4S)-4-hydroxy-2-oxoglutarate aldolase: kdgA.
- L-Asparagine <=> L-Aspartate. L-Asparagine + H2O <=> L-Aspartate + Ammonia (R00485, EC 3.5.1.1). Catalysed by L-asparaginase: EMQU_0688.
- L-Asparagine <=> L-Aspartate. ATP + L-Aspartate + L-Glutamine + H2O <=> AMP + Diphosphate + L-Asparagine + L-Glutamate (R00578, EC 6.3.5.4). Catalysed by asparagine synthase (glutamine-hydrolysing): asnB (EMQU_1748).
- ITP <=> IDP. ATP + IDP <=> ADP + ITP (R00722, EC 2.7.4.6). Catalysed by nucleoside-diphosphate kinase: EMQU_2168.
- Ethanol <=> Acetaldehyde. Ethanol + NAD+ <=> Acetaldehyde + NADH + H+ (R00754, EC 1.1.1.1). Catalysed by S-(hydroxymethyl)glutathione dehydrogenase / alcohol dehydrogenase: fdh, EMQU_0525; acetaldehyde dehydrogenase / alcohol dehydrogenase: EMQU_0224.
- Maltose 6'-phosphate <=> D-Glucose 6-phosphate. H2O + Maltose 6'-phosphate <=> D-Glucose + D-Glucose 6-phosphate (R00838, EC 3.2.1.122). Catalysed by maltose-6'-phosphate glucosidase: malH.
- D-Ribose <=> D-Ribose 5-phosphate. ATP + D-Ribose <=> ADP + D-Ribose 5-phosphate (R01051, EC 2.7.1.15). Catalysed by ribokinase: EMQU_2383.
- ADP-ribose <=> D-Ribose 5-phosphate. ADP-ribose + H2O <=> AMP + D-Ribose 5-phosphate (R01054, EC 3.6.1.13, 3.6.1.-). Catalysed by ADP-ribose diphosphatase: EMQU_0575.
- Butanal <=> Butanoyl-CoA. Butanal + CoA + NAD+ <=> Butanoyl-CoA + NADH + H+ (R01172, EC 1.2.1.10). Catalysed by acetaldehyde dehydrogenase (acetylating): EMQU_2205; acetaldehyde dehydrogenase / alcohol dehydrogenase: EMQU_0224.
- L-Asparagine <=> 2-Oxosuccinamate. L-Asparagine + 2-Oxo acid <=> 2-Oxosuccinamate + L-Amino acid (R01346, EC 2.6.1.14). Catalysed by asparagine---oxo-acid transaminase: EMQU_1899.
- Acyl-[acyl-carrier protein] <=> trans-2,3-Dehydroacyl-[acyl-carrier protein]. Acyl-[acyl-carrier protein] + NADP+ <=> trans-2,3-Dehydroacyl-[acyl-carrier protein] + NADPH + H+ (R01404, EC 1.3.1.10). Catalysed by enoyl-[acyl-carrier protein] reductase I: EMQU_1260.
- 1,4-beta-D-Xylan <=> D-Xylose. D-Xylose + 1,4-beta-D-Xylan <=> 1,4-beta-D-Xylan + H2O (R01433, EC 3.2.1.37). Catalysed by xylan 1,4-beta-xylosidase: xynB (EMQU_2642), xynB (EMQU_2809).
- D-Xylose <=> D-Xylulose (R01432, EC 5.3.1.5). Catalysed by xylose isomerase: xylA.
- Cob(I)alamin <=> Cobamide coenzyme. ATP + Cob(I)alamin <=> Triphosphate + Cobamide coenzyme (R01492, EC 2.5.1.17). Catalysed by cob(I)alamin adenosyltransferase: EMQU_2215.
- (R)-S-Lactoylglutathione <=> (R)-Lactate. (R)-S-Lactoylglutathione + H2O <=> Glutathione + (R)-Lactate (R01736, EC 3.1.2.6). Catalysed by hydroxyacylglutathione hydrolase: EMQU_1217.
- Imidazole-4-acetaldehyde <=> Imidazole-4-acetate. Imidazole-4-acetaldehyde + NAD+ + H2O <=> Imidazole-4-acetate + NADH + H+ (R04065, EC 1.2.1.3). Catalysed by aldehyde dehydrogenase (NAD+): EMQU_0481.
- D-Mannitol 1-phosphate <=> D-Fructose 6-phosphate. D-Mannitol 1-phosphate + NAD+ <=> D-Fructose 6-phosphate + NADH + H+ (R00758, EC 1.1.1.17). Catalysed by mannitol-1-phosphate 5-dehydrogenase: mtlD (EMQU_2365).
- Propane-1,2-diol <=> (S)-Lactaldehyde. Propane-1,2-diol + NAD+ <=> (S)-Lactaldehyde + NADH + H+ (R02257, EC 1.1.1.77). Catalysed by lactaldehyde reductase: fucO.
- Nicotinamide-beta-riboside <=> Nicotinamide. Nicotinamide-beta-riboside + Orthophosphate <=> Nicotinamide + alpha-D-Ribose 1-phosphate (R02294, EC 2.4.2.1). Catalysed by purine-nucleoside phosphorylase: EMQU_0072; purine-nucleoside phosphorylase: EMQU_0073.
- Nicotinamide D-ribonucleotide <=> NAD+. ATP + Nicotinamide D-ribonucleotide <=> Diphosphate + NAD+ (R00137, EC 2.7.7.18). Catalysed by nicotinate-nucleotide adenylyltransferase: EMQU_0983.
- L-Rhamnose <=> L-Rhamnulose (R02437, EC 5.3.1.14). Catalysed by L-rhamnose isomerase: rhaA (EMQU_0363).
- L-Rhamnulose <=> L-Rhamnulose 1-phosphate. ATP + L-Rhamnulose <=> ADP + L-Rhamnulose 1-phosphate (R03014, EC 2.7.1.5). Catalysed by rhamnulokinase: rhaB.
- L-Rhamnulose 1-phosphate <=> Glycerone phosphate. L-Rhamnulose 1-phosphate <=> Glycerone phosphate + (S)-Lactaldehyde (R02263, EC 4.1.2.19). Catalysed by rhamnulose-1-phosphate aldolase: rhaD.
- Deoxycytidine <=> Deoxyuridine. Deoxycytidine + H2O <=> Deoxyuridine + Ammonia (R02485, EC 3.5.4.5). Catalysed by cytidine deaminase: EMQU_0066.
- Deoxyuridine <=> dUMP. ATP + Deoxyuridine <=> ADP + dUMP (R02099, EC 2.7.1.21). Catalysed by thymidine kinase: tdk2.
- Deoxyuridine <=> Uracil. Deoxyuridine + Orthophosphate <=> Uracil + 2-Deoxy-D-ribose 1-phosphate (R02484, EC 2.4.2.2, 2.4.2.1). Catalysed by pyrimidine-nucleoside phosphorylase: pdp; purine-nucleoside phosphorylase: EMQU_0072; purine-nucleoside phosphorylase: EMQU_0073.
- (R)-S-Lactoylglutathione <=> Methylglyoxal. (R)-S-Lactoylglutathione <=> Glutathione + Methylglyoxal (R02530, EC 4.4.1.5). Catalysed by lactoylglutathione lyase: EMQU_0335, gloA (EMQU_1560), EMQU_2027.
- Mannitol <=> D-Mannitol 1-phosphate. Protein N(pi)-phospho-L-histidine + Mannitol <=> Protein histidine + D-Mannitol 1-phosphate (R02704, EC 2.7.1.197). Catalysed by mannitol PTS system EIIA component: mltF (EMQU_2366), mtlF (EMQU_2378); mannitol PTS system EIICBA or EIICB component: mtlA (EMQU_2367), EMQU_2380.
- beta-D-Fructose 6-phosphate <=> alpha-D-Glucose 6-phosphate. alpha-D-Glucose 6-phosphate <=> beta-D-Fructose 6-phosphate (R02740, EC 5.3.1.9). Catalysed by glucose-6-phosphate isomerase: pgi.
- 2-Deoxy-D-ribose 1-phosphate <=> 2-Deoxy-D-ribose 5-phosphate (R02749, EC 5.4.2.7). Catalysed by phosphopentomutase: EMQU_0071.
- 2-Deoxy-D-ribose 5-phosphate <=> D-Glyceraldehyde 3-phosphate. 2-Deoxy-D-ribose 5-phosphate <=> D-Glyceraldehyde 3-phosphate + Acetaldehyde (R01066, EC 4.1.2.4). Catalysed by deoxyribose-phosphate aldolase: EMQU_0065.
- 2-Deoxy-D-ribose 5-phosphate <=> Deoxyribose. 2-Deoxy-D-ribose 5-phosphate + ADP <=> Deoxyribose + ATP (R02750, EC 2.7.1.15). Catalysed by ribokinase: EMQU_2383.
- 3-Oxoacyl-[acyl-carrier protein] <=> (3R)-3-Hydroxyacyl-[acyl-carrier protein]. (3R)-3-Hydroxyacyl-[acyl-carrier protein] + NADP+ <=> 3-Oxoacyl-[acyl-carrier protein] + NADPH + H+ (R02767, EC 1.1.1.100). Catalysed by 3-oxoacyl-[acyl-carrier protein] reductase: EMQU_0152, fabG.
- (3R)-3-Hydroxyacyl-[acyl-carrier protein] <=> trans-2,3-Dehydroacyl-[acyl-carrier protein]. (3R)-3-Hydroxyacyl-[acyl-carrier protein] <=> trans-2,3-Dehydroacyl-[acyl-carrier protein] + H2O (R10208, EC 4.2.1.59). Catalysed by 3-hydroxyacyl-[acyl-carrier-protein] dehydratase: fabZ, EMQU_1261.
- UDP-N-acetylmuramoyl-L-alanine <=> UDP-N-acetylmuramoyl-L-alanyl-D-glutamate. ATP + UDP-N-acetylmuramoyl-L-alanine + D-Glutamate <=> ADP + Orthophosphate + UDP-N-acetylmuramoyl-L-alanyl-D-glutamate (R02783, EC 6.3.2.9). Catalysed by UDP-N-acetylmuramoylalanine--D-glutamate ligase: murD (EMQU_0856).
- UDP-N-acetylmuramoyl-L-alanyl-D-glutamate <=> UDP-N-acetylmuramoyl-L-alanyl-gamma-D-glutamyl-L-lysine. ATP + UDP-N-acetylmuramoyl-L-alanyl-D-glutamate + L-Lysine <=> ADP + Orthophosphate + UDP-N-acetylmuramoyl-L-alanyl-gamma-D-glutamyl-L-lysine (R02786, EC 6.3.2.7). Catalysed by UDP-N-acetylmuramoyl-L-alanyl-D-glutamate-L-lysine ligase: EMQU_2676.
- UDP-N-acetylmuramoyl-L-alanyl-gamma-D-glutamyl-L-lysine <=> UDPMurNAc(oyl-L-Ala-D-gamma-Glu-L-Lys-D-Ala-D-Ala). ATP + UDP-N-acetylmuramoyl-L-alanyl-gamma-D-glutamyl-L-lysine + D-Alanyl-D-alanine <=> ADP + Orthophosphate + UDPMurNAc(oyl-L-Ala-D-gamma-Glu-L-Lys-D-Ala-D-Ala) (R04573, EC 6.3.2.10). Catalysed by UDP-N-acetylmuramoyl-tripeptide--D-alanyl-D-alanine ligase: murF, EMQU_0936.
- UDPMurNAc(oyl-L-Ala-D-gamma-Glu-L-Lys-D-Ala-D-Ala) <=> MurAc(oyl-L-Ala-D-gamma-Glu-L-Lys-D-Ala-D-Ala)-diphospho-undecaprenol. UDPMurNAc(oyl-L-Ala-D-gamma-Glu-L-Lys-D-Ala-D-Ala) + di-trans,poly-cis-Undecaprenyl phosphate <=> UMP + MurAc(oyl-L-Ala-D-gamma-Glu-L-Lys-D-Ala-D-Ala)-diphospho-undecaprenol (R05629, EC 2.7.8.13). Catalysed by phospho-N-acetylmuramoyl-pentapeptide-transferase: EMQU_0855.
- MurAc(oyl-L-Ala-D-gamma-Glu-L-Lys-D-Ala-D-Ala)-diphospho-undecaprenol <=> Undecaprenyl-diphospho-N-acetylmuramoyl-(N-acetylglucosamine)-L-alanyl-gamma-D-glutamyl-L-lysyl-D-alanyl-D-alanine. MurAc(oyl-L-Ala-D-gamma-Glu-L-Lys-D-Ala-D-Ala)-diphospho-undecaprenol + UDP-N-acetyl-alpha-D-glucosamine <=> Undecaprenyl-diphospho-N-acetylmuramoyl-(N-acetylglucosamine)-L-alanyl-gamma-D-glutamyl-L-lysyl-D-alanyl-D-alanine + UDP (R05662, EC 2.4.1.227). Catalysed by UDP-N-acetylglucosamine--N-acetylmuramyl-(pentapeptide) pyrophosphoryl-undecaprenol N-acetylglucosamine transferase: murG.
- Undecaprenyl-diphospho-N-acetylmuramoyl-(N-acetylglucosamine)-L-alanyl-gamma-D-glutamyl-L-lysyl-D-alanyl-D-alanine <=> Undecaprenyl-diphospho-N-acetylmuramoyl-(N-acetylglucosamine)-L-alanyl-D-isoglutaminyl-L-lysyl-D-alanyl-D-alanine. ATP + Undecaprenyl-diphospho-N-acetylmuramoyl-(N-acetylglucosamine)-L-alanyl-gamma-D-glutamyl-L-lysyl-D-alanyl-D-alanine + Ammonia <=> ADP + Orthophosphate + Undecaprenyl-diphospho-N-acetylmuramoyl-(N-acetylglucosamine)-L-alanyl-D-isoglutaminyl-L-lysyl-D-alanyl-D-alanine (R05030, EC 6.3.5.13). Catalysed by lipid II isoglutaminyl synthase (glutamine-hydrolysing): cobQ (EMQU_2364); lipid II isoglutaminyl synthase (glutamine-hydrolysing): EMQU_2363.
- Pantetheine <=> Pantetheine 4'-phosphate. ATP + Pantetheine <=> ADP + Pantetheine 4'-phosphate (R02971, EC 2.7.1.33). Catalysed by type I pantothenate kinase: EMQU_0060.
- 3-Mercaptolactate <=> Mercaptopyruvate. 3-Mercaptolactate + NAD+ <=> Mercaptopyruvate + NADH + H+ (R03104, EC 1.1.1.27). Catalysed by L-lactate dehydrogenase: EMQU_1380, ldh.
- UDP-N-acetylmuramoyl-L-alanine <=> UDP-N-acetylmuramate. ATP + UDP-N-acetylmuramate + L-Alanine <=> ADP + Orthophosphate + UDP-N-acetylmuramoyl-L-alanine (R03193, EC 6.3.2.8). Catalysed by UDP-N-acetylmuramate--alanine ligase: murC (EMQU_1554).
- 4-Trimethylammoniobutanal <=> 4-Trimethylammoniobutanoate. 4-Trimethylammoniobutanal + NAD+ + H2O <=> 4-Trimethylammoniobutanoate + NADH + H+ (R03283, EC 1.2.1.3). Catalysed by aldehyde dehydrogenase (NAD+): EMQU_0481.
- 2',3'-Cyclic AMP <=> 3'-AMP. 2',3'-Cyclic AMP + H2O <=> 3'-AMP (R03537, EC 3.1.4.16). Catalysed by 2',3'-cyclic-nucleotide 2'-phosphodiesterase / 3'-nucleotidase: EMQU_1468; 2',3'-cyclic-nucleotide 2'-phosphodiesterase: EMQU_0159.
- 3'-AMP <=> Adenosine. 3'-AMP + H2O <=> Adenosine + Orthophosphate (R01562, EC 3.1.3.6). Catalysed by 2',3'-cyclic-nucleotide 2'-phosphodiesterase / 3'-nucleotidase: EMQU_1468.
- 2',3'-Cyclic UMP <=> 3'-UMP. 2',3'-Cyclic UMP + H2O <=> 3'-UMP (R03538, EC 3.1.4.16). Catalysed by 2',3'-cyclic-nucleotide 2'-phosphodiesterase / 3'-nucleotidase: EMQU_1468; 2',3'-cyclic-nucleotide 2'-phosphodiesterase: EMQU_0159.
- 3'-UMP <=> Uridine. 3'-UMP + H2O <=> Uridine + Orthophosphate (R01877, EC 3.1.3.6). Catalysed by 2',3'-cyclic-nucleotide 2'-phosphodiesterase / 3'-nucleotidase: EMQU_1468.
- Carbamate <=> Carbamoyl phosphate. ATP + Carbamate <=> ADP + Carbamoyl phosphate (R01395, EC 2.7.2.2, 6.3.5.5). Catalysed by carbamate kinase: arcC-2, EMQU_1695; carbamoyl-phosphate synthase large subunit: carB; carbamoyl-phosphate synthase small subunit: carA.
- D-Allulose 6-phosphate <=> D-Fructose 6-phosphate (R09031, EC 5.1.3.-). Catalysed by D-allulose-6-phosphate 3-epimerase: EMQU_2813.
- L-Selenocysteine <=> L-Alanine + Hydrogen selenide. L-Selenocysteine + Reduced acceptor <=> Hydrogen selenide + L-Alanine + Acceptor (R03599, EC 4.4.1.16). Catalysed by cysteine desulfurase / selenocysteine lyase: sufS (EMQU_2311).
- Selenophosphoric acid <=> L-Selenocysteinyl-tRNA(Sec). L-Seryl-tRNA(Sec) + Selenophosphoric acid <=> L-Selenocysteinyl-tRNA(Sec) + Orthophosphate (R08219, EC 2.9.1.1). Catalysed by L-seryl-tRNA(Ser) seleniumtransferase: EMQU_2180.
- Phylloquinone <=> Phylloquinol. Phylloquinone + NADH + H+ <=> Phylloquinol + NAD+ (R03816, EC 1.6.5.2). Catalysed by NAD(P)H dehydrogenase (quinone): EMQU_2779.
- Glutaminyl-tRNA <=> L-Glutamyl-tRNA(Gln). Glutaminyl-tRNA + L-Glutamate + Orthophosphate + ADP <=> L-Glutamyl-tRNA(Gln) + L-Glutamine + ATP + H2O (R03905, EC 6.3.5.7). Catalysed by aspartyl-tRNA(Asn)/glutamyl-tRNA(Gln) amidotransferase subunit A: gatA (EMQU_1604); aspartyl-tRNA(Asn)/glutamyl-tRNA(Gln) amidotransferase subunit B: gatB (EMQU_1603); aspartyl-tRNA(Asn)/glutamyl-tRNA(Gln) amidotransferase subunit C: gatC (EMQU_1605).
- L-Glutamyl-tRNA(Gln) <=> L-Glutamate. ATP + L-Glutamate + tRNA(Gln) <=> AMP + Diphosphate + L-Glutamyl-tRNA(Gln) (R03651, EC 6.1.1.24). Catalysed by nondiscriminating glutamyl-tRNA synthetase: EMQU_2768.
- 2',3'-Cyclic CMP <=> 3'-CMP. 2',3'-Cyclic CMP + H2O <=> 3'-CMP (R03929, EC 3.1.4.16). Catalysed by 2',3'-cyclic-nucleotide 2'-phosphodiesterase / 3'-nucleotidase: EMQU_1468; 2',3'-cyclic-nucleotide 2'-phosphodiesterase: EMQU_0159.
- 3'-CMP <=> Cytidine. 3'-CMP + H2O <=> Cytidine + Orthophosphate (R02370, EC 3.1.3.6). Catalysed by 2',3'-cyclic-nucleotide 2'-phosphodiesterase / 3'-nucleotidase: EMQU_1468.
- 2-Aminoethylphosphonate <=> Phosphonoacetaldehyde. 2-Aminoethylphosphonate + Pyruvate <=> Phosphonoacetaldehyde + L-Alanine (R04152, EC 2.6.1.37). Catalysed by 2-aminoethylphosphonate-pyruvate transaminase: phnW (EMQU_1818).
- Globoside <=> alpha-D-Galactosyl-(1->4)-beta-D-galactosyl-(1->4)-beta-D-glucosyl-(1<->1)-ceramide. alpha-D-Galactosyl-(1->4)-beta-D-galactosyl-(1->4)-beta-D-glucosyl-(1<->1)-ceramide + N-Acetyl-D-galactosamine <=> Globoside + H2O (R04184, EC 3.2.1.52). Catalysed by hexosaminidase: EMQU_1814.
- alpha-D-Galactosyl-(1->4)-beta-D-galactosyl-(1->4)-beta-D-glucosyl-(1<->1)-ceramide <=> Lactosylceramide. alpha-D-Galactosyl-(1->4)-beta-D-galactosyl-(1->4)-beta-D-glucosyl-(1<->1)-ceramide + H2O <=> D-Galactose + Lactosylceramide (R03618, EC 3.2.1.22). Catalysed by alpha-galactosidase: EMQU_1388, EMQU_1587.
- N-Acetyl-D-galactosaminyl-(N-acetylneuraminyl)-D-galactosyl-D-glucosylceramide <=> GM3. N-Acetyl-D-galactosaminyl-(N-acetylneuraminyl)-D-galactosyl-D-glucosylceramide + H2O <=> GM3 + N-Acetyl-D-galactosamine (R04586, EC 3.2.1.52). Catalysed by hexosaminidase: EMQU_1814.
- 5-Hydroxyindoleacetaldehyde <=> 5-Hydroxyindoleacetate. 5-Hydroxyindoleacetaldehyde + NAD+ + H2O <=> 5-Hydroxyindoleacetate + H+ + NADH (R04903, EC 1.2.1.3). Catalysed by aldehyde dehydrogenase (NAD+): EMQU_0481.
- L-Selenocystathionine <=> Selenohomocysteine. L-Selenocystathionine + H2O <=> Selenohomocysteine + Ammonia + Pyruvate (R04941, EC 4.4.1.13). Catalysed by cysteine-S-conjugate beta-lyase: metC; cysteine-S-conjugate beta-lyase: EMQU_0676, EMQU_2339.
- L-Selenomethionine <=> Selenomethionyl-tRNA(Met). ATP + L-Selenomethionine + tRNA(Met) <=> AMP + Diphosphate + Selenomethionyl-tRNA(Met) (R04773, EC 6.1.1.10). Catalysed by methionyl-tRNA synthetase: EMQU_0627.
- GA2 <=> Lactosylceramide. GA2 + H2O <=> Lactosylceramide + N-Acetyl-D-galactosamine (R03492, EC 3.2.1.52). Catalysed by hexosaminidase: EMQU_1814.
- 2',3'-Cyclic GMP <=> Guanosine 3'-phosphate. 2',3'-Cyclic GMP + H2O <=> Guanosine 3'-phosphate (R05135, EC 3.1.4.16). Catalysed by 2',3'-cyclic-nucleotide 2'-phosphodiesterase / 3'-nucleotidase: EMQU_1468; 2',3'-cyclic-nucleotide 2'-phosphodiesterase: EMQU_0159.
- Guanosine 3'-phosphate <=> Guanosine. Guanosine 3'-phosphate + H2O <=> Guanosine + Orthophosphate (R02148, EC 3.1.3.6). Catalysed by 2',3'-cyclic-nucleotide 2'-phosphodiesterase / 3'-nucleotidase: EMQU_1468.
- trans-3-Chloroacrylic acid <=> trans-3-Chloroallyl aldehyde. trans-3-Chloroallyl aldehyde + H2O <=> trans-3-Chloroacrylic acid + 2 H+ (R05237, EC 1.2.1.3). Catalysed by aldehyde dehydrogenase (NAD+): EMQU_0481.
- trans-3-Chloroallyl aldehyde <=> trans-3-Chloro-2-propene-1-ol. trans-3-Chloro-2-propene-1-ol + NAD+ <=> trans-3-Chloroallyl aldehyde + NADH + H+ (R05233, EC 1.1.1.1). Catalysed by S-(hydroxymethyl)glutathione dehydrogenase / alcohol dehydrogenase: fdh, EMQU_0525; acetaldehyde dehydrogenase / alcohol dehydrogenase: EMQU_0224.
- cis-3-Chloroacrylic acid <=> cis-3-Chloroallyl aldehyde. cis-3-Chloroallyl aldehyde + H2O <=> cis-3-Chloroacrylic acid + 2 H+ (R05238, EC 1.2.1.3). Catalysed by aldehyde dehydrogenase (NAD+): EMQU_0481.
- cis-3-Chloroallyl aldehyde <=> cis-3-Chloro-2-propene-1-ol. cis-3-Chloro-2-propene-1-ol + NAD+ <=> cis-3-Chloroallyl aldehyde + NADH + H+ (R05234, EC 1.1.1.1). Catalysed by S-(hydroxymethyl)glutathione dehydrogenase / alcohol dehydrogenase: fdh, EMQU_0525; acetaldehyde dehydrogenase / alcohol dehydrogenase: EMQU_0224.
- Chloroacetic acid <=> Chloroacetaldehyde. Chloroacetaldehyde + NAD+ + H2O <=> Chloroacetic acid + NADH + H+ (R05286, EC 1.2.1.3). Catalysed by aldehyde dehydrogenase (NAD+): EMQU_0481.
- Chloroacetic acid <=> Glycolate. Chloroacetic acid + H2O <=> Glycolate + Hydrochloric acid (R05287, EC 3.8.1.2). Catalysed by 2-haloacid dehalogenase: EMQU_0197.
- 4-Chlorocatechol <=> 5-Chloro-2-hydroxymuconic semialdehyde. 4-Chlorocatechol + Oxygen <=> 5-Chloro-2-hydroxymuconic semialdehyde (R05406, EC 1.13.11.2). Catalysed by catechol 2,3-dioxygenase: EMQU_2386.
- D-Sorbitol <=> Sorbitol 6-phosphate. Protein N(pi)-phospho-L-histidine + D-Sorbitol <=> Protein histidine + Sorbitol 6-phosphate (R05820, EC 2.7.1.198). Catalysed by glucitol/sorbitol PTS system EIIA component: EMQU_1853, EMQU_2396; glucitol/sorbitol PTS system EIIB component: EMQU_1854; glucitol/sorbitol PTS system EIIC component: gutC (EMQU_1855).
- Sorbitol 6-phosphate <=> D-Fructose 6-phosphate. Sorbitol 6-phosphate + NAD+ <=> D-Fructose 6-phosphate + NADH + H+ (R07133, EC 1.1.1.140). Catalysed by sorbitol-6-phosphate 2-dehydrogenase: EMQU_1859.
- (R)-Lipoate <=> Lipoyl-AMP. ATP + (R)-Lipoate <=> Diphosphate + Lipoyl-AMP (R07770, EC 6.3.1.20). Catalysed by lipoate---protein ligase: lplA.
- Maltose 6'-phosphate <=> Maltose. Maltose 6'-phosphate + H2O <=> Maltose + Orthophosphate (R10486, EC 3.1.3.90). Catalysed by maltose 6'-phosphate phosphatase: EMQU_0391.
- (S)-2-Aminobutanoate <=> 2-Oxobutanoate. (S)-2-Aminobutanoate + 2-Oxoglutarate <=> 2-Oxobutanoate + L-Glutamate (R10991, EC 2.6.1.42). Catalysed by branched-chain amino acid aminotransferase: EMQU_1259.
- (S)-2-Aminobutanoate <=> gamma-L-Glutamyl-L-2-aminobutyrate. ATP + L-Glutamate + (S)-2-Aminobutanoate <=> ADP + Orthophosphate + gamma-L-Glutamyl-L-2-aminobutyrate (R10993, EC 6.3.2.2). Catalysed by glutamate---cysteine ligase: EMQU_0138.
- (R)-Lipoate <=> Enzyme N6-(lipoyl)lysine. ATP + (R)-Lipoate + [Lipoyl-carrier protein]-L-lysine <=> Protein N6-(lipoyl)lysine + AMP + Diphosphate (R11143, EC 6.3.1.20). Catalysed by lipoate---protein ligase: lplA.
- Acyl-[acyl-carrier protein] <=> Acyl phosphate. Acyl-[acyl-carrier protein] + Orthophosphate <=> Acyl phosphate + Acyl-carrier protein (R12240, EC 2.3.1.274). Catalysed by phosphate acyltransferase: plsX (EMQU_0121).
- (R)-Lipoate <=> Lipoylprotein. ATP + (R)-Lipoate + Glycine cleavage system H <=> Lipoylprotein + AMP + Diphosphate (R12433, EC 6.3.1.20). Catalysed by lipoate---protein ligase: lplA.
- Dihydrolipoate <=> Dihydrolipoyl-AMP. ATP + Dihydrolipoate <=> Dihydrolipoyl-AMP + Diphosphate (R12434). Catalysed by lipoate---protein ligase: lplA.
- Acyl-[acyl-carrier protein] + Malonyl-[acyl-carrier protein] <=> 3-Oxoacyl-[acyl-carrier protein] + CO2 + Acyl-carrier protein (R02768, EC 2.3.1.179). Catalysed by 3-oxoacyl-[acyl-carrier-protein] synthase II: EMQU_0966.

[Other genes on the map]
- EMQU_0997: penicillin-binding protein 2B [K00687]
- EMQU_2037: hypothetical protein [K02107]
- EMQU_1993: F0F1 ATP synthase subunit A [K02108]
- EMQU_1991: ATP synthase F0 subunit B [K02109]
- EMQU_1992: ATP synthase subunit C [K02110]
- atpA (EMQU_1989): H(+)-transporting ATPase F(1) alpha subunit [K02111; EC 7.1.2.2, 7.2.2.1]
- atpD (EMQU_1987): H(+)-transporting ATPase F(1) beta subunit [K02112; EC 7.1.2.2, 7.2.2.1]
- EMQU_1990: F0F1 ATP synthase subunit delta [K02113]
- atpC (EMQU_1986): F0F1 ATP synthase subunit epsilon [K02114]
- atpG (EMQU_1988): ATP synthase F1 subunit gamma [K02115]
- ntpA (EMQU_2031): proton (H+) or sodium (Na+) translocating V-type ATPase (V-ATPase), subunit A [K02117; EC 7.1.2.2, 7.2.2.1]
- ntpB (EMQU_2030): proton (H+) or sodium (Na+) translocating V-type ATPase (V-ATPase), subunit B [K02118]
- EMQU_2033: V-type ATPase, subunit C [K02119]
- ntpD (EMQU_2029): proton (H+) or sodium (Na+) translocating V-type ATPase (V-ATPase), subunit D [K02120]
- ntpE (EMQU_2034): proton (H+) or sodium (Na+) translocating V-type ATPase (V-ATPase), subunit E [K02121]
- ntpF (EMQU_2032): proton (H+) or sodium (Na+) translocating V-type ATPase (V-ATPase), subunit F [K02122]
- EMQU_2036: V-type ATP synthase subunit I [K02123]
- EMQU_2035: V-type ATP synthase subunit K [K02124]
- EMQU_2472: glucosamine-6-phosphate isomerase [K02564; EC 3.5.99.6]
- pbp1B (EMQU_1942): penicillin-binding protein 1b [K03693]
- EMQU_2843: NADH dehydrogenase [K03885; EC 1.6.5.9]
- EMQU_1306: penicillin-binding protein 1A [K05366; EC 2.4.99.28, 3.4.16.4]
- EMQU_1904: D-alanyl-D-alanine carboxypeptidase [K07258; EC 3.4.16.4]
- EMQU_1157: D-alanyl-D-alanine carboxypeptidase [K07260; EC 3.4.17.14]
- EMQU_2618: D-alanyl-D-alanine carboxypeptidase [K07260; EC 3.4.17.14]
- pbp2A (EMQU_2659): penicillin-binding protein 2A [K12555; EC 2.4.99.28, 3.4.16.4]
- EMQU_0854: penicillin-binding protein C [K12556]
- pbp5 (EMQU_1462): penicillin binding protein 2 prime [K18149]
- EMQU_0384: decarboxylase [K22330; EC 4.1.1.25]

[Modules complete in this genome]
- Cysteine biosynthesis, serine => cysteine (M00021)
- Riboflavin biosynthesis, plants and bacteria, GTP => riboflavin/FMN/FAD (M00125)
- C10-C20 isoprenoid biosynthesis, bacteria (M00364)
- De novo purine biosynthesis, PRPP + glutamine => IMP (M00048)
- Adenine ribonucleotide biosynthesis, IMP => ADP,ATP (M00049)
- Guanine ribonucleotide biosynthesis, IMP => GDP,GTP (M00050)
- Pyrimidine ribonucleotide biosynthesis, UMP => UDP/UTP,CDP/CTP (M00052)
- Deoxyribonucleotide biosynthesis, ADP/GDP/CDP/UDP => dATP/dGTP/dCTP/dUTP (M00053)
- C1-unit interconversion, prokaryotes (M00140)
- Glycolysis, core module involving three-carbon compounds (M00002)
- Pentose phosphate pathway (Pentose phosphate cycle) (M00004)
- PRPP biosynthesis, ribose-5P => PRPP (M00005)
- Pentose phosphate pathway, oxidative phase, glucose-6P => ribulose-5P (M00006)
- Glycolysis (Embden-Meyerhof pathway), glucose => pyruvate (M00001)
- Pentose phosphate pathway, non-oxidative phase, fructose-6P => ribose-5P (M00007)
- Proline biosynthesis, glutamate => proline (M00015)
- Coenzyme A biosynthesis, pantothenate => CoA (M00120)
- UDP-Glc biosynthesis, Glc => UDP-Glc (M00549)
- Ascorbate degradation, ascorbate => D-xylulose-5P (M00550)
- Galactose degradation, Leloir pathway, galactose => alpha-D-glucose-1P (M00632)
- UDP-Gal biosynthesis, Gal => UDP-Gal (M00554)
- Galacturonate degradation, bacteria, galacturonate => pyruvate + glyceraldehyde-3P (M00631)
- F-type ATPase, prokaryotes and chloroplasts (M00157)
- V/A-type ATPase, prokaryotes (M00159)
- Phosphate acetyltransferase-acetate kinase pathway, acetyl-CoA => acetate (M00579)
- Fatty acid biosynthesis, initiation (M00082)
- Fatty acid biosynthesis, elongation (M00083)
- Pyruvate oxidation, pyruvate => acetyl-CoA (M00307)
- Arginine biosynthesis, ornithine => arginine (M00844)
- dTDP-L-Rha biosynthesis, Glc-1P => dTDP-L-Rha (M00793)
- Pyrimidine deoxyribonucleotide biosynthesis, UDP => dTTP (M00938)
- UDP-GlcNAc biosynthesis, prokaryotes, Fru-6P => UDP-GlcNAc (M00909)
- Thiamine salvage pathway, HMP/HET => TMP (M00899)
- UDP-MurNAc biosynthesis, Fru-6P => UDP-MurNAc (M00995)

[Related pathways]
- Glycolysis / Gluconeogenesis; Citrate cycle (TCA cycle); Pentose phosphate pathway; Pentose and glucuronate interconversions; Fructose and mannose metabolism; Galactose metabolism; Ascorbate and aldarate metabolism; Fatty acid biosynthesis; Fatty acid degradation; Secondary bile acid biosynthesis; Ubiquinone and other terpenoid-quinone biosynthesis; Oxidative phosphorylation; Arginine biosynthesis; Purine metabolism; Pyrimidine metabolism; Alanine, aspartate and glutamate metabolism; Glycine, serine and threonine metabolism; Monobactam biosynthesis; Cysteine and methionine metabolism; Valine, leucine and isoleucine degradation; Valine, leucine and isoleucine biosynthesis; Lysine biosynthesis; Lysine degradation; Arginine and proline metabolism; Carbapenem biosynthesis; Tyrosine metabolism; Chlorocyclohexane and chlorobenzene degradation; Benzoate degradation; Tryptophan metabolism; Phenylalanine, tyrosine and tryptophan biosynthesis; Taurine and hypotaurine metabolism; Phosphonate and phosphinate metabolism; Selenocompound metabolism; Cyanoamino acid metabolism; D-Amino acid metabolism; Glutathione metabolism; Starch and sucrose metabolism; Other glycan degradation; Amino sugar and nucleotide sugar metabolism; Streptomycin biosynthesis; Polyketide sugar unit biosynthesis; Acarbose and validamycin biosynthesis; O-Antigen nucleotide sugar biosynthesis; O-Antigen repeat unit biosynthesis; Exopolysaccharide biosynthesis; Peptidoglycan biosynthesis; Teichoic acid biosynthesis; Glycerolipid metabolism; Inositol phosphate metabolism; Glycerophospholipid metabolism; Sphingolipid metabolism; Pyruvate metabolism; Xylene degradation; Chloroalkane and chloroalkene degradation; Naphthalene degradation; Aminobenzoate degradation; Glyoxylate and dicarboxylate metabolism; Propanoate metabolism; Styrene degradation; Butanoate metabolism; C5-Branched dibasic acid metabolism; One carbon pool by folate; Methane metabolism; Carbon fixation by Calvin cycle; Other carbon fixation pathways; Thiamine metabolism; Riboflavin metabolism; Vitamin B6 metabolism; Nicotinate and nicotinamide metabolism; Pantothenate and CoA biosynthesis; Biotin metabolism; Lipoic acid metabolism; Folate biosynthesis; Porphyrin metabolism; Terpenoid backbone biosynthesis; Carotenoid biosynthesis; Nitrogen metabolism; Sulfur metabolism
